Fatty acid synthesis in an organism or community that the file does not name
Subsystem of GCF_000011065.1-checkpoint (canc1993/cheshire-gapfilling), a genome-scale metabolic model of an organism or community that the file does not name. It holds 14 reactions and 6 genes.
The model file names no subsystems; reactions are grouped by the subsystem or pathway that their identifiers have in BiGG, VMH, KEGG or MetaCyc, so a group may be only a fragment of its pathway.

1. Fatty acid biosynthesis (n-C10:0)
   Acetoacetyl-ACP + 11 H+ + 3 Malonyl-[acyl-carrier protein] + 8 Nicotinamide adenine dinucleotide phosphate - reduced => 3 Acyl carrier protein + 3 CO2 + Decanoyl-ACP (n-C10:0ACP) + 4 H2O + 8 Nicotinamide adenine dinucleotide phosphate  (cytosol)
   Genes: (G_NP_809702_1 and NP_810468.1) or (G_NP_809702_1 and NP_810468.1 and NP_812682.1)

2. Fatty acid biosynthesis (n-C12:0)
   Decanoyl-ACP (n-C10:0ACP) + 3 H+ + Malonyl-[acyl-carrier protein] + 2 Nicotinamide adenine dinucleotide phosphate - reduced => Acyl carrier protein + CO2 + Dodecanoyl-ACP (n-C12:0ACP) + H2O + 2 Nicotinamide adenine dinucleotide phosphate  (cytosol)
   Genes: (G_NP_809702_1 and NP_810468.1) or (G_NP_809702_1 and NP_810468.1 and NP_812682.1)

3. Fatty acid biosynthesis (n-C14:0)
   Dodecanoyl-ACP (n-C12:0ACP) + 3 H+ + Malonyl-[acyl-carrier protein] + 2 Nicotinamide adenine dinucleotide phosphate - reduced => Acyl carrier protein + CO2 + H2O + Myristoyl-ACP (n-C14:0ACP) + 2 Nicotinamide adenine dinucleotide phosphate  (cytosol)
   Genes: (G_NP_809702_1 and NP_810468.1) or (G_NP_809702_1 and NP_810468.1 and NP_812682.1)

4. Fatty acid biosynthesis (n-C16:0)
   3 H+ + Malonyl-[acyl-carrier protein] + Myristoyl-ACP (n-C14:0ACP) + 2 Nicotinamide adenine dinucleotide phosphate - reduced => Acyl carrier protein + CO2 + H2O + 2 Nicotinamide adenine dinucleotide phosphate + Palmitoyl-ACP (n-C16:0ACP)  (cytosol)
   Genes: (G_NP_809702_1 and NP_810468.1) or (G_NP_809702_1 and NP_810468.1 and NP_812682.1)

5. Fatty acid biosynthesis (n-C18:0)
   3 H+ + Malonyl-[acyl-carrier protein] + 2 Nicotinamide adenine dinucleotide phosphate - reduced + Palmitoyl-ACP (n-C16:0ACP) => Acyl carrier protein + CO2 + H2O + 2 Nicotinamide adenine dinucleotide phosphate + Octadecanoyl-ACP (n-C18:0ACP)  (cytosol)
   Genes: (G_NP_809702_1 and NP_810468.1) or (G_NP_809702_1 and NP_810468.1 and NP_812682.1)

6. Fatty acid biosynthesis (n-C20:0)
   3 H+ + Malonyl-[acyl-carrier protein] + 2 Nicotinamide adenine dinucleotide phosphate - reduced + Octadecanoyl-ACP (n-C18:0ACP) => Acyl carrier protein + CO2 + H2O + 2 Nicotinamide adenine dinucleotide phosphate + Eicosanoyl-ACP (n-C20:0)  (cytosol)
   Genes: (G_NP_809702_1 and NP_810468.1) or (G_NP_809702_1 and NP_810468.1 and NP_812682.1)

7. Fatty acid biosynthesis (n-C18:1)
   2 H+ + Malonyl-[acyl-carrier protein] + Nicotinamide adenine dinucleotide phosphate - reduced + Palmitoyl-ACP (n-C16:0ACP) => Acyl carrier protein + CO2 + H2O + Nicotinamide adenine dinucleotide phosphate + Cis-octadec-11-enoyl-[acyl-carrier protein] (n-C18:1)  (cytosol)
   Genes: (G_NP_809702_1 and NP_810468.1) or (G_NP_809702_1 and NP_810468.1 and NP_812682.1)

8. KAS HP2
   2 H+ + Malonyl-[acyl-carrier protein] + Nicotinamide adenine dinucleotide phosphate - reduced + Palmitoyl-ACP (n-C16:0ACP) => (R)-3-Hydroxyoctadecanoyl-[acyl-carrier protein] + Acyl carrier protein + CO2 + Nicotinamide adenine dinucleotide phosphate  (cytosol)
   Genes: (G_NP_809702_1 and NP_810468.1) or (G_NP_809702_1 and NP_810468.1 and NP_812682.1)

9. Fatty acid biosynthesis (n-C16:1)
   2 H+ + Malonyl-[acyl-carrier protein] + Myristoyl-ACP (n-C14:0ACP) + Nicotinamide adenine dinucleotide phosphate - reduced => Acyl carrier protein + CO2 + H2O + Cis-hexadec-9-enoyl-[acyl-carrier protein] (n-C16:1) + Nicotinamide adenine dinucleotide phosphate  (cytosol)
   Genes: (G_NP_809702_1 and NP_810468.1) or (G_NP_809702_1 and NP_810468.1 and NP_812682.1)

10. KAS HP
   2 H+ + Malonyl-[acyl-carrier protein] + Myristoyl-ACP (n-C14:0ACP) + Nicotinamide adenine dinucleotide phosphate - reduced => R-3-hydroxypalmitoyl-[acyl-carrier protein] + Acyl carrier protein + CO2 + Nicotinamide adenine dinucleotide phosphate  (cytosol)
   Genes: (G_NP_809702_1 and NP_810468.1) or (G_NP_809702_1 and NP_810468.1 and NP_812682.1)

11. Fatty acid biosynthesis (n-C14:1)
   Dodecanoyl-ACP (n-C12:0ACP) + 2 H+ + Malonyl-[acyl-carrier protein] + Nicotinamide adenine dinucleotide phosphate - reduced => Acyl carrier protein + CO2 + H2O + Nicotinamide adenine dinucleotide phosphate + Cis-tetradec-7-enoyl-[acyl-carrier protein] (n-C14:1)  (cytosol)
   Genes: (G_NP_809702_1 and NP_810468.1) or (G_NP_809702_1 and NP_810468.1 and NP_812682.1)

12. B-ketoacyl synthetase (octadecanoate), EC 2.3.1.41
   Acetyl-CoA + 23 H+ + 8 Malonyl-CoA + 16 Nicotinamide adenine dinucleotide phosphate - reduced => 8 CO2 + 9 Coenzyme A + 7 H2O + 16 Nicotinamide adenine dinucleotide phosphate + Octadecanoate (n-C18:0)  (cytosol)
   Genes: (G_NP_812270_1 and NP_812745.1) or (G_NP_809702_1 and NP_812270.1 and NP_812682.1) or (G_NP_809702_1 and NP_812270.1 and NP_812682.1 and NP_812745.1)

13. B-ketoacyl synthetase (n-C18:1)
   Acetyl-CoA + 22 H+ + 8 Malonyl-CoA + 15 Nicotinamide adenine dinucleotide phosphate - reduced => 8 CO2 + 9 Coenzyme A + 7 H2O + 15 Nicotinamide adenine dinucleotide phosphate + Octadecenoate (n-C18:1)  (cytosol)
   Genes: (G_NP_812270_1 and NP_812745.1) or (G_NP_809702_1 and NP_812270.1 and NP_812682.1) or (G_NP_809702_1 and NP_812270.1 and NP_812682.1 and NP_812745.1)

14. B-ketoacyl synthetase (n-C16:1)
   Acetyl-CoA + 19 H+ + 7 Malonyl-CoA + 13 Nicotinamide adenine dinucleotide phosphate - reduced => 7 CO2 + 8 Coenzyme A + 6 H2O + Hexadecenoate (n-C16:1) + 13 Nicotinamide adenine dinucleotide phosphate  (cytosol)
   Genes: (G_NP_812270_1 and NP_812745.1) or (G_NP_809702_1 and NP_812270.1 and NP_812682.1) or (G_NP_809702_1 and NP_812270.1 and NP_812682.1 and NP_812745.1)